One subsystem of SRR9205598.asm1 (Gibbons-Lab/2021_microbiome_course_data), a genome-scale metabolic model of an organism or community that the file does not name: 8 reactions and 2 genes.
The model file names no subsystems; reactions are grouped by the subsystem or pathway that their identifiers have in BiGG, VMH, KEGG or MetaCyc, so a group may be only a fragment of its pathway.

- H2O + NADH → (R)-NADHX in the cytosol. NADH hydratase, encoded by k141_143_34 (can also be spontaneous).
- Adenosine 5'-(3-{5-[(2S)-5-carbamoyl-2-hydroxy-3,4-dihydropyridin-1-yl]-5-deoxy-?-D-ribofuranosyl} dihydrogen diphosphate) ⇌ (R)-NADHX in the cytosol. NADHX epimerase, encoded by k141_115_1.
- H2O + NADH → Adenosine 5'-(3-{5-[(2S)-5-carbamoyl-2-hydroxy-3,4-dihydropyridin-1-yl]-5-deoxy-?-D-ribofuranosyl} dihydrogen diphosphate) in the cytosol. NADH hydratase, encoded by k141_143_34 (can also be spontaneous).
- ADP + Adenosine 5'-(3-{5-[(2S)-5-carbamoyl-2-hydroxy-3,4-dihydropyridin-1-yl]-5-deoxy-?-D-ribofuranosyl} dihydrogen diphosphate) → AMP + H+ + NADH + Phosphate in the cytosol. NADHX dehydratase, encoded by k141_115_1.
- H2O + NADPH → (R)-NADPHX in the cytosol. NADPH hydratase, encoded by k141_143_34 (can also be spontaneous).
- (R)-NADPHX ⇌ (S)-NADPHX in the cytosol. NADPHX epimerase, encoded by k141_115_1.
- ADP + (S)-NADPHX → AMP + H+ + NADPH + Phosphate in the cytosol. NADPHX dehydratase, encoded by k141_115_1.
- H2O + NADPH → (S)-NADPHX in the cytosol. NADPH hydratase, encoded by k141_143_34 (can also be spontaneous).

Subsystem: Metabolite Repair